AGORA2 Staphylococcus aureus subsp aureus COL: Tetrahydrobiopterin metabolism
Organism: Staphylococcus aureus subsp aureus COL
3 reactions and 2 genes.

1. 6, 7-Dihydropteridine Reductase (DHPR), EC 1.5.1.34
   6,7-dihydrobiopterin + H+ + NADH → NAD+ + 5,6,7,8-tetrahydrobiopterin  (cytosol)
   Genes: SACOL_RS13275
   MetaNetX MNXR97436

2. GTP Cyclohydrolase I (GTPCI), EC 3.5.4.16
   GTP + H2O → 7,8-dihydroneopterin 3-triphosphate(4-) + Formate + H+  (cytosol)
   Genes: 93062.4.1065_2.peg
   Rhea 17476; KEGG R00424; MetaNetX MNXR100453

3. NADPH:6, 7-Dihydropteridine Oxidoreductase Ec:1.5.1.34 (r0398)
   6,7-dihydrobiopterin + H+ + NADPH → NADP+ + 5,6,7,8-tetrahydrobiopterin  (cytosol)
   Genes: SACOL_RS13275
   MetaNetX MNXR105334